Path2Models BMID000000141308: Glutathione metabolism
Organism: Klebsiella pneumoniae (strain 342)
23 reactions and 37 genes.
The model assigns no subsystems; reactions are grouped by the KEGG pathway of their KEGG reaction, so a group may be only a fragment of its pathway. Arrows are two-way because the pipeline did not curate directions.

1. D-glucose-6-phosphate:NADP+ 1-oxidoreductase, EC 1.1.1.49
   H(+) + 6-O-phosphono-D-glucono-1,5-lactone + NADPH <-> NADP(+) + beta-D-glucose 6-phosphate(2-)  (intracellular)
   Genes: KPK_1922 or MetaCyc_GI0B_1923_MONOMER

2. 6-phospho-D-gluconate:NADP+ 2-oxidoreductase (decarboxylating), EC 1.1.1.-, 1.1.1.44
   CO(2) + D-ribulose 5-phosphate(2-) + NADPH <-> 6-phosphonatooxy-D-gluconate + NADP(+)  (intracellular)
   Genes: KPK_1667 or MetaCyc_GI0B_1668_MONOMER

3. 6-phospho-D-gluconate:NADP+ 2-oxidoreductase, EC 1.1.1.43
   H(+) + 6-phospho-2-dehydro-D-gluconate(3-) + NADPH <-> 6-phosphonatooxy-D-gluconate + NADP(+)  (intracellular)
   Genes: MetaCyc_GI0B_2251_MONOMER

4. Isocitrate:NADP+ oxidoreductase (decarboxylating), EC 1.1.1.42
   CO(2) + 2-oxoglutarate + NADPH <-> NADP(+) + isocitrate(3-)  (intracellular)
   Genes: KPK_3407

5. glutathione:NADP+ oxidoreductase, EC 1.6.4.2, 1.8.1.7
   H(+) + glutathione disulfide(2-) + NADPH <-> NADP(+) + 2 glutathione  (intracellular)
   Genes: KPK_0241 or MetaCyc_GI0B_241_MONOMER

6. glutathione:hydrogen-peroxide oxidoreductase, EC 1.11.1.9
   hydrogen peroxide + 2 glutathione <-> glutathione disulfide(2-) + 2 H2O  (intracellular)
   Genes: KPK_2151 or KPK_3254 or MetaCyc_GI0B_2152_MONOMER or MetaCyc_GI0B_3255_MONOMER

7. glutathione:lipid-hydroperoxide oxidoreductase, EC 1.11.1.12
   lipid + glutathione disulfide(2-) + 2 H2O <-> alkyl hydroperoxide + 2 glutathione  (intracellular)
   Genes: MetaCyc_GI0B_2152_MONOMER

8. gamma-L-glutamyl-L-cysteine:glycine ligase (ADP-forming), EC 6.3.2.3
   H(+) + glutathione + ADP + phosphate <-> glycine + ATP + L-gamma-glutamyl-L-cysteinate(1-)  (intracellular)
   Genes: KPK_0729 or MetaCyc_GI0B_729_MONOMER

9. L-glutamate:L-cysteine gamma-ligase (ADP-forming), EC 6.3.2.2
   H(+) + L-gamma-glutamyl-L-cysteinate(1-) + ADP + phosphate <-> ATP + L-cysteine zwitterion + L-glutamate  (intracellular)
   Genes: KPK_1108 or MetaCyc_GI0B_1109_MONOMER

10. L-cysteinylglycine dipeptidase, EC 3.4.11.1, 3.4.11.2, 3.4.11.23, 3.4.13.-, 3.4.13.18, 3.4.13.3
   H2O + L-cysteinylglycine <-> glycine + L-cysteine zwitterion  (intracellular)
   Genes: KPK_3600 or KPK_5003 or KPK_1264 or KPK_4483 or MetaCyc_GI0B_4484_MONOMER

11. R04951, EC 3.4.11.1, 3.4.11.2, 3.4.11.23, 3.4.13.-
   H2O + R-S-Cysteinylglycine <-> S-alkyl-L-cysteine + glycine  (intracellular)
   Genes: KPK_3600 or KPK_5003 or KPK_1264 or KPK_4483

12. (5-Glutamyl)-peptide:amino-acid 5-glutamyltransferase, EC 2.3.2.2
   H2O + R-S-Glutathione <-> H(+) + R-S-Cysteinylglycine + L-glutamate  (intracellular)
   Genes: KPK_0306 or KPK_2602

13. glutathione gamma-glutamylaminopeptidase, EC 2.3.2.2, 3.4.11.4, 3.4.19.13
   H2O + glutathione <-> L-cysteinylglycine + L-glutamate  (intracellular)
   Genes: KPK_0306 or KPK_2602

14. glutathione:L-amino-acid 5-glutamyltransferase, EC 2.3.2.2
   H(+) + an L-amino acid + glutathione <-> 5-L-glutamyl amino acid + L-cysteinylglycine  (intracellular)
   Genes: KPK_0306 or KPK_2602 or MetaCyc_GI0B_2603_MONOMER or MetaCyc_GI0B_306_MONOMER

15. (5-L-Glutamyl)-L-amino-acid 5-glutamyltransferase (cyclizing), EC 2.3.2.4
   H(+) + an L-amino acid + 5-oxo-L-prolinate <-> 5-L-glutamyl amino acid  (intracellular)

16. 5-oxo-L-proline amidohydrolase (ATP-hydrolysing), EC 3.5.2.9
   2 H2O + ATP + 5-oxo-L-prolinate <-> H(+) + ADP + L-glutamate + phosphate  (intracellular)

17. RX:glutathione R-transferase, EC 2.5.1.18
   hexyl group + R-S-Glutathione <-> glutathione + RX  (intracellular)
   Genes: KPK_0240 or KPK_2375 or KPK_2590 or KPK_4471 or KPK_5205

18. gamma-L-glutamyl-L-cysteinyl-glycine:spermidine ligase (ADP-forming), EC 6.3.1.8, 6.3.1.9
   H(+) + glutathionylspermidinium(2+) + ADP + phosphate <-> spermidine(3+) + ATP + glutathione  (intracellular)
   Genes: KPK_0702 or MetaCyc_GI0B_671_MONOMER

19. gamma-L-glutamyl-L-cysteinyl-glycine:spermidine amidase, EC 3.5.1.-, 3.5.1.78
   spermidine(3+) + glutathione <-> glutathionylspermidinium(2+) + H2O  (intracellular)
   Genes: KPK_0702 or MetaCyc_GI0B_702_MONOMER

20. S-adenosylmethioninamine:putrescine 3-aminopropyltransferase, EC 2.5.1.16
   H(+) + spermidine(3+) + 5'-S-methyl-5'-thioadenosine <-> putrescine + S-adenosylmethioninaminium  (intracellular)
   Genes: KPK_4611 or MetaCyc_GI0B_4612_MONOMER

21. S-adenosylmethioninamine:spermidine 3-aminopropyltransferase, EC 2.5.1.16, 2.5.1.22
   H(+) + 5'-S-methyl-5'-thioadenosine + spermine(4+) <-> spermidine(3+) + S-adenosylmethioninaminium  (intracellular)
   Genes: KPK_4611

22. S-adenosylmethioninamine:cadaverine 3-aminopropyltransferase, EC 2.5.1.16
   H(+) + 5'-S-methyl-5'-thioadenosine + aminopropylcadaverine <-> S-adenosylmethioninaminium + cadaverine  (intracellular)
   Genes: KPK_4611

23. L-ornithine carboxy-lyase (putrescine-forming), EC 4.1.1.17
   H(+) + L-ornithinium(1+) <-> putrescine + CO(2)  (intracellular)
   Genes: KPK_0712 or MetaCyc_GI0B_712_MONOMER